EMBL GEMs Novosphingobium barchaimii NS277: Cysteine Metabolism
Organism: Novosphingobium barchaimii NS277
13 reactions and 21 genes.
The model file names no subsystems; reactions are grouped by the subsystem or pathway that their identifiers have in BiGG, VMH, KEGG or MetaCyc, so a group may be only a fragment of its pathway.

1. Alanyl aminopeptidase (cys-gly), EC 3.4.13.18
   Cys-Gly + H2O → L-Cysteine + Glycine  (cytosol)
   Genes: WP_058735223.1 or WP_058735255.1 or WP_058735604.1 or WP_058735937.1 or WP_058738018.1

2. Cysteine synthase  Thiosulfate, EC 2.5.1.47, 2.5.1.49, 4.2.99.8
   O-Acetyl-L-serine + Reduced thioredoxin + Thiosulfate ⇌ Acetate + L-Cysteine + H+ + Sulfite + Oxidized thioredoxin  (cytosol)
   Genes: WP_058737706.1

3. Cysteine Desulfhydrase, EC 4.4.1.8
   L-Cysteine + H2O → Hydrogen sulfide + Ammonium + Pyruvate  (cytosol)
   Genes: WP_058736128.1

4. Cysteine synthase, EC 2.5.1.65
   O-Acetyl-L-serine + Hydrogen sulfide → Acetate + L-Cysteine + H+  (cytosol)
   Genes: WP_058735183.1 or WP_058737706.1

5. Cysteine desulfurase
   L-Cysteine → L-Alanine + Sulfur  (cytosol)
   Genes: WP_058738018.1

6. Cysteine synthase, EC 2.5.1.47, 2.5.1.65
   O-Acetyl-L-serine + Hydrogen sulfide → Acetate + L-Cysteine  (cytosol)
   Genes: WP_058737706.1

7. Sulfate adenyltransferase, EC 2.7.7.4
   ATP + GTP + H2O + Sulfate → Adenosine 5'-phosphosulfate + GDP + Phosphate + Diphosphate  (cytosol)
   Genes: WP_058737544.1 or (WP_058735567.1 and WP_058736636.1)

8. Adenylyl-sulfate kinase, EC 2.7.1.25
   Adenosine 5'-phosphosulfate + ATP → ADP + H+ + 3'-Phosphoadenylyl sulfate  (cytosol)
   Genes: WP_058737126.1

9. Phosphoadenylyl-sulfate reductase (thioredoxin), EC 1.8.4.8
   3'-Phosphoadenylyl sulfate + Reduced thioredoxin → 2 H+ + Adenosine 3',5'-bisphosphate + Sulfite + Oxidized thioredoxin  (cytosol)
   Genes: WP_058736529.1 or WP_058737986.1

10. 3',5'-bisphosphate nucleotidase, EC 3.1.3.7
   H2O + Adenosine 3',5'-bisphosphate → AMP + Phosphate  (cytosol)
   Genes: WP_058735543.1 or WP_058736638.1 or WP_058737034.1

11. Phosphoadenylyl-sulfate reductase (glutaredoxin), EC 1.8.4.8
   Glutaredoxin (reduced) + 3'-Phosphoadenylyl sulfate → Glutaredoxin (oxidized) + 2 H+ + Adenosine 3',5'-bisphosphate + Sulfite  (cytosol)
   Genes: WP_058735359.1 or WP_058737631.1

12. Serine O-acetyltransferase, EC 2.3.1.30
   Acetyl-CoA + L-Serine ⇌ O-Acetyl-L-serine + Coenzyme A  (cytosol)
   Genes: WP_058737744.1

13. O-acetyl-L-serine sulfhydrylase, EC 2.5.1.47
   O-Acetyl-L-serine + Thiosulfate → Acetate + S-Sulfo-L-cysteine  (cytosol)
   Genes: WP_058736223.1 or WP_058737706.1